One subsystem of AGORA2 Streptococcus pneumoniae GA13224, a genome-scale metabolic model of Streptococcus pneumoniae GA13224, version 2.01: 8 reactions and 1 gene.

- H2O + Melibiose → D-Galactose + D-glucose in the cytosol. a-galactosidase (melibiose) (EC 3.2.1.22), encoded by CN61_RS12440.
- H2O + Stachyose ⇌ D-Galactose + Raffinose in the cytosol. a-galactosidase (stachyose) (EC 3.2.1.22), encoded by CN61_RS12440.
- H2O + Raffinose → D-Galactose + Sucrose in the cytosol. Raffinose galactohydrolase (EC 3.2.1.22), encoded by CN61_RS12440.
- H2O + Sucrose → D-Fructose + D-glucose in the cytosol. sucrose hydrolyzing enzyme (EC 3.2.1.26), no gene assigned.
- 29 H2O + Chicory inulin → 29 D-Fructose + D-glucose in the cytosol. Inulin degradation by beta-2->1-fructanase, no gene assigned.
- 2 H2O + Kestose (2 fru, 1 glc inulin-type fructo-oligosaccharide) → 2 D-Fructose + D-glucose in the extracellular space. Beta-2-1 fructan degradation, extracellular (EC 3.2.1.65), no gene assigned.
- 4 H2O + Kestopentaose (4 fru, 1 glc inulin-type fructo-oligosaccharide) → 4 D-Fructose + D-glucose in the extracellular space. Beta-2-1 fructan degradation, extracellular (EC 3.2.1.65), no gene assigned.
- 3 H2O + Kestotetraose (3 fru, 1 glc inulin-type fructo-oligosaccharide) → 3 D-Fructose + D-glucose in the extracellular space. Beta-2-1 fructan degradation, extracellular (EC 3.2.1.65), no gene assigned.

Subsystem: Plant polysaccharide degradation